Alanine and Aspartate Metabolism in an organism or community that the file does not name
Subsystem of JB_bin_2_pep (JianfengLiu1/Biohydrogen_GEMs_iMeta), a genome-scale metabolic model of an organism or community that the file does not name. It holds 4 reactions and 6 genes.
The model file names no subsystems; reactions are grouped by the subsystem or pathway that their identifiers have in BiGG, VMH, KEGG or MetaCyc, so a group may be only a fragment of its pathway.

reaction | equation | compartment | EC | gene rule | PMID
ALAR: Alanine racemase | L-Alanine <=> D-Alanine | cytosol | 5.1.1.1 | JB_bin_2_GM000138 or JB_bin_2_GM000189 or JB_bin_2_GM000956 | -
ALATA_L: L-alanine transaminase | 2-Oxoglutarate + L-Alanine <=> L-Glutamate + Pyruvate | cytosol | 2.6.1.2 | JB_bin_2_GM000953 | -
ASNS1: Asparagine synthase (glutamine-hydrolysing) | L-Aspartate + ATP + L-Glutamine + H2O => AMP + L-Asparagine + L-Glutamate + H+ + Diphosphate | cytosol | 6.3.5.4 | JB_bin_2_GM001146 | -
ASNS2: Asparagine synthetase | L-Aspartate + ATP + Ammonium => AMP + L-Asparagine + H+ + Diphosphate | cytosol | 6.3.1.1, 6.3.5.4 | JB_bin_2_GM001170 | -

Genes: JB_bin_2_GM000138, JB_bin_2_GM000189, JB_bin_2_GM000956, JB_bin_2_GM000953, JB_bin_2_GM001146, JB_bin_2_GM001170